Gut microbiome atlas model msp_0072: Styrene degradation
Organism: Roseburia inulinivorans (metagenomic species pangenome msp_0072)
3 reactions.
The model file names no subsystems; reactions are grouped by the subsystem or pathway that their identifiers have in BiGG, VMH, KEGG or MetaCyc, so a group may be only a fragment of its pathway.

reaction | equation | compartment | EC | gene rule | PMID
acrylamide hydro-lyase | Acrylamide -> H2O + Vinyl cyanide | cytosol | 4.2.1.84 | - | -
rxn03798 | Acetate + Lactoyl-CoA <-> Acetyl-CoA + L-Lactate | cytosol | 2.8.3.1 | - | -
2-phenylacetamide hydro-lyase (nitrile-forming) | H2O + Benzyl cyanide -> 2-Phenylacetamide | cytosol | 4.2.1.84 | - | -